One subsystem of EMBL GEMs Lachnoanaerobaculum saburreum DNF00896, a genome-scale metabolic model of Lachnoanaerobaculum saburreum DNF00896: 3 reactions and 5 genes.
The model file names no subsystems; reactions are grouped by the subsystem or pathway that their identifiers have in BiGG, VMH, KEGG or MetaCyc, so a group may be only a fragment of its pathway.

reaction | equation | compartment | EC | gene rule | PMID
Beta-glucosidase | H2O + Cellobiose → 2 D-Glucose | cytosol | 3.2.1.74 | WP_060931284.1 or WP_060931905.1 | -
Alpha glucosidase | H2O + Maltose → 2 D-Glucose | cytosol | 3.2.1.20 | WP_060932071.1 or WP_060932074.1 | -
Maltose phosphorylase | Maltose + Phosphate → D-Glucose + Beta D Glucose 1 phosphate | cytosol | 2.4.1.8 | WP_060931288.1 | -

Genes: WP_060931284.1, WP_060931905.1, WP_060932071.1, WP_060932074.1, WP_060931288.1

Subsystem: Starch and sucrose metabolism